AAA044D11Balanced (celawson87/reverseEcology): Histidine Biosynthesis
Organism: an organism or community that the file does not name
5 reactions and 5 genes.

1. L-Histidinol:NAD+ oxidoreductase (rxn02159), EC 1.1.1.23
   NAD + L-Histidinol <-> H+ + NADH + L-Histidinal  (cytoplasm)
   Genes: kb|g.236171.CDS.1152

2. L-Histidinal:NAD+ oxidoreductase (rxn00863), EC 1.1.1.23
   H2O + NAD + L-Histidinal -> 2 H+ + NADH + L-Histidine  (cytoplasm)
   Genes: kb|g.236171.CDS.1152

3. D-erythro-1-(Imidazol-4-yl)glycerol 3-phosphate hydro-lyase (rxn02473), EC 4.2.1.19
   D-erythro-imidazol-glycerol-phosphate -> H2O + imidazole acetol-phosphate  (cytoplasm)
   Genes: kb|g.236171.CDS.1150

4. 1-(5-Phospho-D-ribosyl)-ATP:pyrophosphate phosphoribosyl-transferase (rxn00789), EC 2.4.2.17
   PPi + Phosphoribosyl-ATP -> ATP + PRPP  (cytoplasm)
   Genes: kb|g.236171.CDS.438

5. Imidazole-glycerol-3-phosphate synthase (rxn03135), EC 2.4.2.-, 4.1.3.-, 4.3.2.10
   H+ + L-Glutamate + AICAR + D-erythro-imidazol-glycerol-phosphate -> L-Glutamine + phosphoribulosylformimino-AICAR-phosphate  (cytoplasm)
   Genes: kb|g.236171.CDS.1147 and kb|g.236171.CDS.1149